Biosynthesis of secondary metabolites - Thermoleophilum album (part 1 of 2)
KEGG pathway talu01110
Organism: Thermoleophilum album (Prokaryotes > Bacteria > Actinomycetota > Thermoleophilum)
Genes are placed on KEGG's reference pathway by orthology. The organism may not use every step.
Class: Pathway map

Valine/isoleucine biosynthesis, pyruvate => valine / 2-oxobutanoate => isoleucine (module M00019, complete in this genome):
1. Pyruvate <=> (S)-2-Acetolactate. (S)-2-Acetolactate + CO2 <=> 2 Pyruvate (R00226, EC 2.2.1.6). Catalysed by acetolactate synthase I/II/III large subunit: ilvB (JDY09_04390); acetolactate synthase I/III small subunit: ilvN (JDY09_04395).
2. (S)-2-Acetolactate <=> 3-Hydroxy-3-methyl-2-oxobutanoic acid (R05071, EC 1.1.1.86). Catalysed by ketol-acid reductoisomerase: ilvC (JDY09_04430).
3. 3-Hydroxy-3-methyl-2-oxobutanoic acid <=> (R)-2,3-Dihydroxy-3-methylbutanoate. (R)-2,3-Dihydroxy-3-methylbutanoate + NADP+ <=> 3-Hydroxy-3-methyl-2-oxobutanoic acid + NADPH + H+ (R04440, EC 1.1.1.86). Catalysed by ketol-acid reductoisomerase: ilvC.
Alternative to steps 2-3: (S)-2-Acetolactate => (R)-2,3-Dihydroxy-3-methylbutanoate. (R)-2,3-Dihydroxy-3-methylbutanoate + NADP+ <=> (S)-2-Acetolactate + NADPH + H+ (R04439, EC 1.1.1.86). Catalysed by ketol-acid reductoisomerase: ilvC.
4. (R)-2,3-Dihydroxy-3-methylbutanoate <=> 3-Methyl-2-oxobutanoic acid. (R)-2,3-Dihydroxy-3-methylbutanoate <=> 3-Methyl-2-oxobutanoic acid + H2O (R04441, EC 4.2.1.9). Catalysed by dihydroxy-acid dehydratase: ilvD (JDY09_04095).
5. 3-Methyl-2-oxobutanoic acid <=> L-Valine. L-Valine + 2-Oxoglutarate <=> 3-Methyl-2-oxobutanoic acid + L-Glutamate (R01214, EC 2.6.1.42). Catalysed by branched-chain amino acid aminotransferase: JDY09_04495, JDY09_09740.
6. New starting compound: 2-Oxobutanoate <=> (S)-2-Aceto-2-hydroxybutanoate. Pyruvate + 2-Oxobutanoate <=> (S)-2-Aceto-2-hydroxybutanoate + CO2 (R08648, EC 2.2.1.6). Catalysed by acetolactate synthase I/II/III large subunit: ilvB; acetolactate synthase I/III small subunit: ilvN.
7. (S)-2-Aceto-2-hydroxybutanoate <=> (R)-3-Hydroxy-3-methyl-2-oxopentanoate (R05069, EC 1.1.1.86). Catalysed by ketol-acid reductoisomerase: ilvC.
8. (R)-3-Hydroxy-3-methyl-2-oxopentanoate <=> (R)-2,3-Dihydroxy-3-methylpentanoate. (R)-2,3-Dihydroxy-3-methylpentanoate + NADP+ <=> (R)-3-Hydroxy-3-methyl-2-oxopentanoate + NADPH + H+ (R05068, EC 1.1.1.86). Catalysed by ketol-acid reductoisomerase: ilvC.
9. (R)-2,3-Dihydroxy-3-methylpentanoate <=> (S)-3-Methyl-2-oxopentanoic acid. (R)-2,3-Dihydroxy-3-methylpentanoate <=> (S)-3-Methyl-2-oxopentanoic acid + H2O (R05070, EC 4.2.1.9). Catalysed by dihydroxy-acid dehydratase: ilvD.
10. (S)-3-Methyl-2-oxopentanoic acid <=> L-Isoleucine. L-Isoleucine + 2-Oxoglutarate <=> (S)-3-Methyl-2-oxopentanoic acid + L-Glutamate (R02199, EC 2.6.1.42). Catalysed by branched-chain amino acid aminotransferase: JDY09_04495, JDY09_09740.

Histidine biosynthesis, PRPP => histidine (module M00026, complete in this genome):
1. 5-Phospho-alpha-D-ribose 1-diphosphate <=> 1-(5-Phospho-D-ribosyl)-ATP. 1-(5-Phospho-D-ribosyl)-ATP + Diphosphate <=> ATP + 5-Phospho-alpha-D-ribose 1-diphosphate (R01071, EC 2.4.2.17). Catalysed by ATP phosphoribosyltransferase: JDY09_04560; ATP phosphoribosyltransferase regulatory subunit: JDY09_04555.
2. 1-(5-Phospho-D-ribosyl)-ATP <=> Phosphoribosyl-AMP. 1-(5-Phospho-D-ribosyl)-ATP + H2O <=> Phosphoribosyl-AMP + Diphosphate (R04035, EC 3.6.1.31). Catalysed by phosphoribosyl-AMP cyclohydrolase / phosphoribosyl-ATP pyrophosphohydrolase: JDY09_06085.
3. Phosphoribosyl-AMP <=> 5-(5-Phospho-D-ribosylaminoformimino)-1-(5-phosphoribosyl)-imidazole-4-carboxamide. Phosphoribosyl-AMP + H2O <=> 5-(5-Phospho-D-ribosylaminoformimino)-1-(5-phosphoribosyl)-imidazole-4-carboxamide (R04037, EC 3.5.4.19). Catalysed by phosphoribosyl-AMP cyclohydrolase / phosphoribosyl-ATP pyrophosphohydrolase: JDY09_06085.
4. 5-(5-Phospho-D-ribosylaminoformimino)-1-(5-phosphoribosyl)-imidazole-4-carboxamide <=> N-(5'-Phospho-D-1'-ribulosylformimino)-5-amino-1-(5''-phospho-D-ribosyl)-4-imidazolecarboxamide (R04640, EC 5.3.1.16). Catalysed by phosphoribosylformimino-5-aminoimidazole carboxamide ribotide isomerase: hisA (JDY09_04580).
5. N-(5'-Phospho-D-1'-ribulosylformimino)-5-amino-1-(5''-phospho-D-ribosyl)-4-imidazolecarboxamide <=> D-erythro-1-(Imidazol-4-yl)glycerol 3-phosphate. N-(5'-Phospho-D-1'-ribulosylformimino)-5-amino-1-(5''-phospho-D-ribosyl)-4-imidazolecarboxamide + L-Glutamine <=> D-erythro-1-(Imidazol-4-yl)glycerol 3-phosphate + 1-(5'-Phosphoribosyl)-5-amino-4-imidazolecarboxamide + L-Glutamate (R04558, EC 4.3.2.10). Catalysed by imidazole glycerol-phosphate synthase subunit HisF: hisF (JDY09_04585); imidazole glycerol-phosphate synthase subunit HisH: hisH (JDY09_04575).
6. D-erythro-1-(Imidazol-4-yl)glycerol 3-phosphate <=> 3-(Imidazol-4-yl)-2-oxopropyl phosphate. D-erythro-1-(Imidazol-4-yl)glycerol 3-phosphate <=> 3-(Imidazol-4-yl)-2-oxopropyl phosphate + H2O (R03457, EC 4.2.1.19). Catalysed by imidazoleglycerol-phosphate dehydratase: hisB (JDY09_04570).
7. 3-(Imidazol-4-yl)-2-oxopropyl phosphate <=> L-Histidinol phosphate. L-Histidinol phosphate + 2-Oxoglutarate <=> 3-(Imidazol-4-yl)-2-oxopropyl phosphate + L-Glutamate (R03243, EC 2.6.1.9). Catalysed by histidinol-phosphate aminotransferase: hisC (JDY09_03815), JDY09_07100, JDY09_08550.
8. L-Histidinol phosphate <=> L-Histidinol. L-Histidinol phosphate + H2O <=> L-Histidinol + Orthophosphate (R03013, EC 3.1.3.15). Catalysed by histidinol-phosphatase (PHP family): JDY09_07745.
9. L-Histidinol <=> L-Histidinal. L-Histidinol + NAD+ <=> L-Histidinal + NADH + H+ (R03012, EC 1.1.1.23). Catalysed by histidinol dehydrogenase: hisD (JDY09_04565).
10. L-Histidinal <=> L-Histidine. L-Histidinal + H2O + NAD+ <=> L-Histidine + NADH + H+ (R01163, EC 1.1.1.23). Catalysed by histidinol dehydrogenase: hisD.

Lysine biosynthesis, DAP aminotransferase pathway, aspartate => lysine (module M00527, complete in this genome):
1. L-Aspartate <=> 4-Phospho-L-aspartate. ATP + L-Aspartate <=> ADP + 4-Phospho-L-aspartate (R00480, EC 2.7.2.4). Catalysed by aspartate kinase: JDY09_01225.
2. 4-Phospho-L-aspartate <=> L-Aspartate 4-semialdehyde. L-Aspartate 4-semialdehyde + Orthophosphate + NADP+ <=> 4-Phospho-L-aspartate + NADPH + H+ (R02291, EC 1.2.1.11). Catalysed by aspartate-semialdehyde dehydrogenase: JDY09_01230.
3. L-Aspartate 4-semialdehyde <=> (2S,4S)-4-Hydroxy-2,3,4,5-tetrahydrodipicolinate. L-Aspartate 4-semialdehyde + Pyruvate <=> (2S,4S)-4-Hydroxy-2,3,4,5-tetrahydrodipicolinate + H2O (R10147, EC 4.3.3.7). Catalysed by 4-hydroxy-tetrahydrodipicolinate synthase: dapA (JDY09_05180).
4. (2S,4S)-4-Hydroxy-2,3,4,5-tetrahydrodipicolinate <=> 2,3,4,5-Tetrahydrodipicolinate. 2,3,4,5-Tetrahydrodipicolinate + NAD+ + H2O <=> (2S,4S)-4-Hydroxy-2,3,4,5-tetrahydrodipicolinate + NADH + H+ (R04198, EC 1.17.1.8). Catalysed by 4-hydroxy-tetrahydrodipicolinate reductase: JDY09_05190. Alternatively: 2,3,4,5-Tetrahydrodipicolinate + NADP+ + H2O <=> (2S,4S)-4-Hydroxy-2,3,4,5-tetrahydrodipicolinate + NADPH + H+ (R04199, EC 1.17.1.8). Catalysed by 4-hydroxy-tetrahydrodipicolinate reductase: JDY09_05190.
5. 2,3,4,5-Tetrahydrodipicolinate <=> LL-2,6-Diaminoheptanedioate. LL-2,6-Diaminoheptanedioate + 2-Oxoglutarate <=> 2,3,4,5-Tetrahydrodipicolinate + L-Glutamate + H2O (R07613, EC 2.6.1.83). Catalysed by LL-diaminopimelate aminotransferase: JDY09_05110.
6. LL-2,6-Diaminoheptanedioate <=> meso-2,6-Diaminoheptanedioate (R02735, EC 5.1.1.7). Catalysed by diaminopimelate epimerase: dapF (JDY09_05115).
7. meso-2,6-Diaminoheptanedioate <=> L-Lysine. meso-2,6-Diaminoheptanedioate <=> L-Lysine + CO2 (R00451, EC 4.1.1.20). Catalysed by diaminopimelate decarboxylase: lysA (JDY09_07530).

Shikimate pathway, phosphoenolpyruvate + erythrose-4P => chorismate (module M00022, complete in this genome):
1. Phosphoenolpyruvate + D-Erythrose 4-phosphate <=> 2-Dehydro-3-deoxy-D-arabino-heptonate 7-phosphate. Phosphoenolpyruvate + D-Erythrose 4-phosphate + H2O <=> 2-Dehydro-3-deoxy-D-arabino-heptonate 7-phosphate + Orthophosphate (R01826, EC 2.5.1.54). Catalysed by 3-deoxy-7-phosphoheptulonate synthase: aroF (JDY09_03820).
2. 2-Dehydro-3-deoxy-D-arabino-heptonate 7-phosphate <=> 3-Dehydroquinate. 2-Dehydro-3-deoxy-D-arabino-heptonate 7-phosphate <=> 3-Dehydroquinate + Orthophosphate (R03083, EC 4.2.3.4). Catalysed by shikimate kinase / 3-dehydroquinate synthase: JDY09_05655.
3. 3-Dehydroquinate <=> 3-Dehydroshikimate. 3-Dehydroquinate <=> 3-Dehydroshikimate + H2O (R03084, EC 4.2.1.10). Catalysed by 3-dehydroquinate dehydratase II: JDY09_05650.
4. 3-Dehydroshikimate <=> Shikimate. Shikimate + NADP+ <=> 3-Dehydroshikimate + NADPH + H+ (R02413, EC 1.1.1.25). Catalysed by shikimate dehydrogenase: aroE (JDY09_05730).
5. Shikimate <=> Shikimate 3-phosphate. ATP + Shikimate <=> ADP + Shikimate 3-phosphate (R02412, EC 2.7.1.71). Catalysed by shikimate kinase / 3-dehydroquinate synthase: JDY09_05655.
6. Shikimate 3-phosphate <=> 5-O-(1-Carboxyvinyl)-3-phosphoshikimate. Phosphoenolpyruvate + Shikimate 3-phosphate <=> Orthophosphate + 5-O-(1-Carboxyvinyl)-3-phosphoshikimate (R03460, EC 2.5.1.19). Catalysed by 3-phosphoshikimate 1-carboxyvinyltransferase: aroA (JDY09_03830).
7. 5-O-(1-Carboxyvinyl)-3-phosphoshikimate <=> Chorismate. 5-O-(1-Carboxyvinyl)-3-phosphoshikimate <=> Chorismate + Orthophosphate (R01714, EC 4.2.3.5). Catalysed by chorismate synthase: aroC (JDY09_05660).

Tryptophan biosynthesis, chorismate => tryptophan (module M00023, complete in this genome):
1. Chorismate <=> Anthranilate. Chorismate + Ammonia <=> Anthranilate + Pyruvate + H2O (R00985, EC 4.1.3.27). Catalysed by anthranilate synthase component I: trpE (JDY09_06080); anthranilate synthase component II: JDY09_06075. Alternatively: Chorismate + L-Glutamine <=> Anthranilate + Pyruvate + L-Glutamate (R00986, EC 4.1.3.27). Catalysed by anthranilate synthase component I: trpE; anthranilate synthase component II: JDY09_06075.
2. Anthranilate <=> N-(5-Phospho-D-ribosyl)anthranilate. N-(5-Phospho-D-ribosyl)anthranilate + Diphosphate <=> Anthranilate + 5-Phospho-alpha-D-ribose 1-diphosphate (R01073, EC 2.4.2.18). Catalysed by anthranilate phosphoribosyltransferase: trpD (JDY09_06070).
3. N-(5-Phospho-D-ribosyl)anthranilate <=> 1-(2-Carboxyphenylamino)-1-deoxy-D-ribulose 5-phosphate (R03509, EC 5.3.1.24). Catalysed by phosphoribosylanthranilate isomerase: JDY09_06055.
4. 1-(2-Carboxyphenylamino)-1-deoxy-D-ribulose 5-phosphate <=> Indoleglycerol phosphate. 1-(2-Carboxyphenylamino)-1-deoxy-D-ribulose 5-phosphate <=> Indoleglycerol phosphate + CO2 + H2O (R03508, EC 4.1.1.48). Catalysed by indole-3-glycerol phosphate synthase: trpC (JDY09_06065).
5. Indoleglycerol phosphate <=> L-Tryptophan. L-Serine + Indoleglycerol phosphate <=> L-Tryptophan + D-Glyceraldehyde 3-phosphate + H2O (R02722, EC 4.2.1.20). Catalysed by tryptophan synthase alpha chain: JDY09_06045; tryptophan synthase beta chain: trpB (JDY09_06050).

Threonine biosynthesis, aspartate => homoserine => threonine (module M00018, complete in this genome):
1. L-Aspartate <=> 4-Phospho-L-aspartate. Reaction R00480 (JDY09_01225), as in step 1 of module M00527.
2. 4-Phospho-L-aspartate <=> L-Aspartate 4-semialdehyde. Reaction R02291 (JDY09_01230), as in step 2 of module M00527.
3. L-Aspartate 4-semialdehyde <=> L-Homoserine. L-Homoserine + NAD+ <=> L-Aspartate 4-semialdehyde + NADH + H+ (R01773, EC 1.1.1.3). Catalysed by homoserine dehydrogenase: JDY09_07525. Alternatively: L-Homoserine + NADP+ <=> L-Aspartate 4-semialdehyde + NADPH + H+ (R01775, EC 1.1.1.3). Catalysed by homoserine dehydrogenase: JDY09_07525.
4. L-Homoserine <=> O-Phospho-L-homoserine. ATP + L-Homoserine <=> ADP + O-Phospho-L-homoserine (R01771, EC 2.7.1.39). Catalysed by homoserine kinase: thrB (JDY09_07515).
5. O-Phospho-L-homoserine <=> L-Threonine. O-Phospho-L-homoserine + H2O <=> L-Threonine + Orthophosphate (R01466, EC 4.2.3.1). Catalysed by threonine synthase: JDY09_05370, JDY09_07520.

Lycopene biosynthesis, geranylgeranyl-PP => lycopene (module M00097, complete in this genome):
1. Geranylgeranyl diphosphate <=> Prephytoene diphosphate. 2 Geranylgeranyl diphosphate <=> Diphosphate + Prephytoene diphosphate (R02065, EC 2.5.1.32). Catalysed by 15-cis-phytoene synthase: JDY09_02345.
2. Prephytoene diphosphate <=> 15-cis-Phytoene. Prephytoene diphosphate <=> Diphosphate + 15-cis-Phytoene (R04218, EC 2.5.1.32). Catalysed by 15-cis-phytoene synthase: JDY09_02345.
3. 15-cis-Phytoene <=> 15,9'-dicis-Phytofluene. Reaction R09653. No gene is listed for this step.
4. 15,9'-dicis-Phytofluene <=> 9,15,9'-tricis-zeta-Carotene. Reaction R09654. No gene is listed for this step.
5. 9,15,9'-tricis-zeta-Carotene <=> 9,9'-dicis-zeta-Carotene. Reaction R09655. No gene is listed for this step.
6. 9,9'-dicis-zeta-Carotene <=> 7,9,9'-tricis-Neurosporene. Reaction R09656. No gene is listed for this step.
7. 7,9,9'-tricis-Neurosporene <=> 7,9,7',9'-tetracis-Lycopene. Reaction R09658. No gene is listed for this step.
8. 7,9,7',9'-tetracis-Lycopene <=> Lycopene. Reaction R07512. No gene is listed for this step.
9. From the product of step 2: 15-cis-Phytoene <=> all-trans-Phytofluene. 15-cis-Phytoene + Acceptor <=> all-trans-Phytofluene + Reduced acceptor (R09692, EC 1.3.99.28, 1.3.99.29, 1.3.99.31). Catalysed by phytoene desaturase: crtI (JDY09_02340).
10. all-trans-Phytofluene <=> all-trans-zeta-Carotene. all-trans-Phytofluene + Acceptor <=> all-trans-zeta-Carotene + Reduced acceptor (R04787, EC 1.3.99.28, 1.3.99.29, 1.3.99.31). Catalysed by phytoene desaturase: crtI.
11. all-trans-zeta-Carotene <=> all-trans-Neurosporene. all-trans-zeta-Carotene + Reduced acceptor + Oxygen <=> all-trans-Neurosporene + 2 H2O + Acceptor (R04798, EC 1.3.99.26, 1.3.99.28, 1.3.99.31). Catalysed by phytoene desaturase: crtI.
12. all-trans-Neurosporene <=> Lycopene. all-trans-Neurosporene + Reduced acceptor + Oxygen <=> Lycopene + Acceptor + 2 H2O (R04800, EC 1.3.99.26, 1.3.99.31). Catalysed by phytoene desaturase: crtI.

Leucine biosynthesis, 2-oxoisovalerate => 2-oxoisocaproate (module M00432, complete in this genome):
1. 3-Methyl-2-oxobutanoic acid + Acetyl-CoA <=> alpha-Isopropylmalate. alpha-Isopropylmalate + CoA <=> Acetyl-CoA + 3-Methyl-2-oxobutanoic acid + H2O (R01213, EC 2.3.3.13). Catalysed by 2-isopropylmalate synthase: JDY09_04450, JDY09_04500.
2. alpha-Isopropylmalate <=> (2R,3S)-3-Isopropylmalate. alpha-Isopropylmalate <=> 2-Isopropylmaleate + H2O (R03968, EC 4.2.1.33). Catalysed by 3-isopropylmalate/(R)-2-methylmalate dehydratase large subunit: leuC (JDY09_04475); 3-isopropylmalate/(R)-2-methylmalate dehydratase small subunit: leuD (JDY09_04480). Then: (2R,3S)-3-Isopropylmalate <=> 2-Isopropylmaleate + H2O (R04001, EC 4.2.1.33). Catalysed by 3-isopropylmalate/(R)-2-methylmalate dehydratase large subunit: leuC; 3-isopropylmalate/(R)-2-methylmalate dehydratase small subunit: leuD.
3. (2R,3S)-3-Isopropylmalate => 4-Methyl-2-oxopentanoate. (2R,3S)-3-Isopropylmalate + NAD+ <=> (2S)-2-Isopropyl-3-oxosuccinate + NADH + H+ (R04426, EC 1.1.1.85). Catalysed by 3-isopropylmalate dehydrogenase: leuB (JDY09_04490). Then: 4-Methyl-2-oxopentanoate + CO2 <=> (2S)-2-Isopropyl-3-oxosuccinate (R01652). Non-enzymatic.

dTDP-L-Rha biosynthesis, Glc-1P => dTDP-L-Rha (module M00793, complete in this genome):
1. D-Glucose 1-phosphate <=> dTDP-glucose. dTTP + D-Glucose 1-phosphate <=> Diphosphate + dTDP-glucose (R02328, EC 2.7.7.24). Catalysed by glucose-1-phosphate thymidylyltransferase: JDY09_09255.
2. dTDP-glucose <=> dTDP-4-oxo-6-deoxy-D-glucose. dTDP-glucose <=> dTDP-4-oxo-6-deoxy-D-glucose + H2O (R06513, EC 4.2.1.46). Catalysed by dTDP-glucose 4,6-dehydratase: JDY09_06360, rfbB (JDY09_09265).
3. dTDP-4-oxo-6-deoxy-D-glucose <=> dTDP-4-dehydro-beta-L-rhamnose (R06514, EC 5.1.3.13). Catalysed by dTDP-4-dehydrorhamnose 3,5-epimerase: rfbC (JDY09_05450).
4. dTDP-4-dehydro-beta-L-rhamnose <=> dTDP-L-rhamnose. dTDP-L-rhamnose + NADP+ <=> dTDP-4-dehydro-beta-L-rhamnose + NADPH + H+ (R02777, EC 1.1.1.133). Catalysed by dTDP-4-dehydrorhamnose reductase: rfbD (JDY09_09260).

Cysteine biosynthesis, serine => cysteine (module M00021, complete in this genome):
1. L-Serine <=> O-Acetyl-L-serine. L-Serine + Acetyl-CoA <=> O-Acetyl-L-serine + CoA (R00586, EC 2.3.1.30). Catalysed by serine O-acetyltransferase: cysE (JDY09_04315).
2. O-Acetyl-L-serine + Hydrogen sulfide <=> L-Cysteine. O-Acetyl-L-serine + Hydrogen sulfide <=> L-Cysteine + Acetate (R00897, EC 2.5.1.47). Catalysed by cysteine synthase: cysK (JDY09_04310).

Riboflavin biosynthesis, plants and bacteria, GTP => riboflavin/FMN/FAD (module M00125, partly present):
1. GTP <=> 2,5-Diamino-6-(5-phospho-D-ribosylamino)pyrimidin-4(3H)-one. GTP + 4 H2O <=> Formate + 2,5-Diamino-6-(5-phospho-D-ribosylamino)pyrimidin-4(3H)-one + 2 Orthophosphate (R00425, EC 3.5.4.25). Catalysed by 3,4-dihydroxy 2-butanone 4-phosphate synthase / GTP cyclohydrolase II: JDY09_03950.
2. 2,5-Diamino-6-(5-phospho-D-ribosylamino)pyrimidin-4(3H)-one <=> 5-Amino-6-(5'-phosphoribosylamino)uracil. 2,5-Diamino-6-(5-phospho-D-ribosylamino)pyrimidin-4(3H)-one + H2O <=> 5-Amino-6-(5'-phosphoribosylamino)uracil + Ammonia (R03459, EC 3.5.4.26). Catalysed by diaminohydroxyphosphoribosylaminopyrimidine deaminase / 5-amino-6-(5-phosphoribosylamino)uracil reductase: ribD (JDY09_03940).
3. 5-Amino-6-(5'-phosphoribosylamino)uracil <=> 5-Amino-6-(5'-phospho-D-ribitylamino)uracil. 5-Amino-6-(5'-phospho-D-ribitylamino)uracil + NADP+ <=> 5-Amino-6-(5'-phosphoribosylamino)uracil + NADPH + H+ (R03458, EC 1.1.1.193). Catalysed by diaminohydroxyphosphoribosylaminopyrimidine deaminase / 5-amino-6-(5-phosphoribosylamino)uracil reductase: ribD.
4. 5-Amino-6-(5'-phospho-D-ribitylamino)uracil <=> 5-Amino-6-(1-D-ribitylamino)uracil. Reaction R07280. No gene is listed for this step.
5. New starting compound: D-Ribulose 5-phosphate <=> L-3,4-Dihydroxybutan-2-one 4-phosphate. D-Ribulose 5-phosphate <=> L-3,4-Dihydroxybutan-2-one 4-phosphate + Formate (R07281, EC 4.1.99.12). Catalysed by 3,4-dihydroxy 2-butanone 4-phosphate synthase / GTP cyclohydrolase II: JDY09_03950.
6. 5-Amino-6-(1-D-ribitylamino)uracil + L-3,4-Dihydroxybutan-2-one 4-phosphate <=> 6,7-Dimethyl-8-(D-ribityl)lumazine. 5-Amino-6-(1-D-ribitylamino)uracil + L-3,4-Dihydroxybutan-2-one 4-phosphate <=> 6,7-Dimethyl-8-(D-ribityl)lumazine + 2 H2O + Orthophosphate (R04457, EC 2.5.1.78). Catalysed by 6,7-dimethyl-8-ribityllumazine synthase: ribH (JDY09_03955).
7. 6,7-Dimethyl-8-(D-ribityl)lumazine <=> Riboflavin. 2 6,7-Dimethyl-8-(D-ribityl)lumazine <=> Riboflavin + 5-Amino-6-(1-D-ribitylamino)uracil (R00066, EC 2.5.1.9). Catalysed by riboflavin synthase: JDY09_03945.
8. Riboflavin <=> FMN. ATP + Riboflavin <=> ADP + FMN (R00549, EC 2.7.1.26). Catalysed by riboflavin kinase / FMN adenylyltransferase: ribF (JDY09_05220).
9. FMN <=> FAD. ATP + FMN <=> Diphosphate + FAD (R00161, EC 2.7.7.2). Catalysed by riboflavin kinase / FMN adenylyltransferase: ribF.

C5 isoprenoid biosynthesis, non-mevalonate pathway (module M00096, partly present):
1. D-Glyceraldehyde 3-phosphate + Pyruvate <=> 1-Deoxy-D-xylulose 5-phosphate. Pyruvate + D-Glyceraldehyde 3-phosphate <=> 1-Deoxy-D-xylulose 5-phosphate + CO2 (R05636, EC 2.2.1.7). Catalysed by 1-deoxy-D-xylulose-5-phosphate synthase: JDY09_05585.
2. 1-Deoxy-D-xylulose 5-phosphate <=> 2-C-Methyl-D-erythritol 4-phosphate. 2-C-Methyl-D-erythritol 4-phosphate + NADP+ <=> 1-Deoxy-D-xylulose 5-phosphate + NADPH + H+ (R05688, EC 1.1.1.267). Catalysed by 1-deoxy-D-xylulose-5-phosphate reductoisomerase: JDY09_04925.
3. 2-C-Methyl-D-erythritol 4-phosphate <=> 4-(Cytidine 5'-diphospho)-2-C-methyl-D-erythritol. 2-C-Methyl-D-erythritol 4-phosphate + CTP <=> 4-(Cytidine 5'-diphospho)-2-C-methyl-D-erythritol + Diphosphate (R05633, EC 2.7.7.60). Catalysed by 2-C-methyl-D-erythritol 4-phosphate cytidylyltransferase: ispD (JDY09_07750).
4. 4-(Cytidine 5'-diphospho)-2-C-methyl-D-erythritol <=> 2-Phospho-4-(cytidine 5'-diphospho)-2-C-methyl-D-erythritol. 4-(Cytidine 5'-diphospho)-2-C-methyl-D-erythritol + ATP <=> 2-Phospho-4-(cytidine 5'-diphospho)-2-C-methyl-D-erythritol + ADP (R05634, EC 2.7.1.148). Catalysed by 4-diphosphocytidyl-2-C-methyl-D-erythritol kinase: JDY09_01360.
5. 2-Phospho-4-(cytidine 5'-diphospho)-2-C-methyl-D-erythritol <=> 2-C-Methyl-D-erythritol 2,4-cyclodiphosphate. 2-Phospho-4-(cytidine 5'-diphospho)-2-C-methyl-D-erythritol <=> 2-C-Methyl-D-erythritol 2,4-cyclodiphosphate + CMP (R05637, EC 4.6.1.12). Catalysed by 2-C-methyl-D-erythritol 2,4-cyclodiphosphate synthase: JDY09_07740.
6. 2-C-Methyl-D-erythritol 2,4-cyclodiphosphate <=> 1-Hydroxy-2-methyl-2-butenyl 4-diphosphate. 2-C-Methyl-D-erythritol 2,4-cyclodiphosphate + 2 Reduced ferredoxin <=> 1-Hydroxy-2-methyl-2-butenyl 4-diphosphate + H2O + 2 Oxidized ferredoxin (R08689, EC 1.17.7.1). Catalysed by (E)-4-hydroxy-3-methylbut-2-enyl-diphosphate synthase: ispG (JDY09_04940). Alternatively: 1-Hydroxy-2-methyl-2-butenyl 4-diphosphate + H2O + Oxidized flavodoxin <=> 2-C-Methyl-D-erythritol 2,4-cyclodiphosphate + Reduced flavodoxin (R10859, EC 1.17.7.3). Catalysed by (E)-4-hydroxy-3-methylbut-2-enyl-diphosphate synthase: ispG.
7. 1-Hydroxy-2-methyl-2-butenyl 4-diphosphate <=> Isopentenyl diphosphate. 1-Hydroxy-2-methyl-2-butenyl 4-diphosphate + 2 Reduced ferredoxin + 2 H+ <=> Isopentenyl diphosphate + 2 Oxidized ferredoxin + H2O (R05884, EC 1.17.7.4). Catalysed by 4-hydroxy-3-methylbut-2-en-1-yl diphosphate reductase: JDY09_07355.
8. Isopentenyl diphosphate <=> Dimethylallyl diphosphate. Reaction R01123. No gene is listed for this step.

Siroheme biosynthesis, glutamyl-tRNA => siroheme (module M00846, partly present):
1. L-Glutamyl-tRNA(Glu) <=> (S)-4-Amino-5-oxopentanoate. L-Glutamyl-tRNA(Glu) + NADPH + H+ <=> (S)-4-Amino-5-oxopentanoate + tRNA(Glu) + NADP+ (R04109, EC 1.2.1.70). Catalysed by glutamyl-tRNA reductase: JDY09_09565.
2. (S)-4-Amino-5-oxopentanoate <=> 5-Aminolevulinate. 5-Aminolevulinate <=> (S)-4-Amino-5-oxopentanoate (R02272, EC 5.4.3.8). Catalysed by glutamate-1-semialdehyde 2,1-aminomutase: JDY09_09800.
3. 5-Aminolevulinate <=> Porphobilinogen. 2 5-Aminolevulinate <=> Porphobilinogen + 2 H2O (R00036, EC 4.2.1.24). Catalysed by porphobilinogen synthase: hemB (JDY09_09810).
4. Porphobilinogen <=> Hydroxymethylbilane. 4 Porphobilinogen + H2O <=> Hydroxymethylbilane + 4 Ammonia (R00084, EC 2.5.1.61). Catalysed by hydroxymethylbilane synthase: JDY09_09570.
5. Hydroxymethylbilane <=> Uroporphyrinogen III. Hydroxymethylbilane <=> Uroporphyrinogen III + H2O (R03165, EC 4.2.1.75). Catalysed by uroporphyrinogen III methyltransferase / synthase: cobA (JDY09_09575).
6. Uroporphyrinogen III <=> Precorrin 2. 2 S-Adenosyl-L-methionine + Uroporphyrinogen III <=> 2 S-Adenosyl-L-homocysteine + Precorrin 2 (R03194, EC 2.1.1.107). Catalysed by uroporphyrinogen III methyltransferase / synthase: cobA.
7. Precorrin 2 <=> Sirohydrochlorin. Precorrin 2 + NAD+ <=> Sirohydrochlorin + NADH + H+ (R03947, EC 1.3.1.76). Catalysed by precorrin-2 dehydrogenase: JDY09_09540.
8. Sirohydrochlorin <=> Siroheme. Reaction R02864. No gene is listed for this step.

Menaquinone biosynthesis, chorismate (+ polyprenyl-PP) => menaquinol (module M00116, partly present):
1. Chorismate <=> Isochorismate (R01717, EC 5.4.4.2). Catalysed by salicylate biosynthesis isochorismate synthase: JDY09_04400.
2. Isochorismate <=> 2-Succinyl-5-enolpyruvyl-6-hydroxy-3-cyclohexene-1-carboxylate. Isochorismate + 2-Oxoglutarate <=> 2-Succinyl-5-enolpyruvyl-6-hydroxy-3-cyclohexene-1-carboxylate + CO2 (R08165, EC 2.2.1.9). Catalysed by 2-succinyl-5-enolpyruvyl-6-hydroxy-3-cyclohexene-1-carboxylate synthase: menD (JDY09_04405).
3. 2-Succinyl-5-enolpyruvyl-6-hydroxy-3-cyclohexene-1-carboxylate <=> (1R,6R)-6-Hydroxy-2-succinylcyclohexa-2,4-diene-1-carboxylate. Reaction R08166. No gene is listed for this step.
4. (1R,6R)-6-Hydroxy-2-succinylcyclohexa-2,4-diene-1-carboxylate <=> 2-Succinylbenzoate. Reaction R04031. No gene is listed for this step.
5. 2-Succinylbenzoate <=> 2-Succinylbenzoyl-CoA. ATP + 2-Succinylbenzoate + CoA <=> AMP + Diphosphate + 2-Succinylbenzoyl-CoA (R04030, EC 6.2.1.26). Catalysed by o-succinylbenzoate---CoA ligase: JDY09_04425.
6. 2-Succinylbenzoyl-CoA <=> 1,4-Dihydroxy-2-naphthoyl-CoA. 2-Succinylbenzoyl-CoA <=> 1,4-Dihydroxy-2-naphthoyl-CoA + H2O (R07263, EC 4.1.3.36). Catalysed by naphthoate synthase: menB (JDY09_04420).
7. 1,4-Dihydroxy-2-naphthoyl-CoA <=> 1,4-Dihydroxy-2-naphthoate. Reaction R07262. No gene is listed for this step.
8. 1,4-Dihydroxy-2-naphthoate + all-trans-Polyprenyl diphosphate <=> Demethylmenaquinol. all-trans-Polyprenyl diphosphate + 1,4-Dihydroxy-2-naphthoate <=> Demethylmenaquinol + Diphosphate + CO2 (R10757, EC 2.5.1.74). Catalysed by 1,4-dihydroxy-2-naphthoate polyprenyltransferase: JDY09_04415.
9. Demethylmenaquinol <=> Menaquinol. Demethylmenaquinol + S-Adenosyl-L-methionine <=> Menaquinol + S-Adenosyl-L-homocysteine (R09736, EC 2.1.1.163). Catalysed by demethylmenaquinone methyltransferase / 2-methoxy-6-polyprenyl-1,4-benzoquinol methylase: ubiE (JDY09_09775).

Glyoxylate cycle (module M00012, partly present):
1. Acetyl-CoA + Oxaloacetate <=> Citrate. Citrate + CoA <=> Acetyl-CoA + H2O + Oxaloacetate (R00351, EC 2.3.3.1). Catalysed by citrate synthase: JDY09_00790.
2. Citrate <=> cis-Aconitate. Citrate <=> cis-Aconitate + H2O (R01325, EC 4.2.1.3). Catalysed by aconitate hydratase A / 2-methylisocitrate dehydratase: JDY09_06580.
3. cis-Aconitate <=> Isocitrate. Isocitrate <=> cis-Aconitate + H2O (R01900, EC 4.2.1.3). Catalysed by aconitate hydratase A / 2-methylisocitrate dehydratase: JDY09_06580.
4. Isocitrate <=> Glyoxylate. Reaction R00479. No gene is listed for this step.
5. Acetyl-CoA + Glyoxylate <=> (S)-Malate. (S)-Malate + CoA <=> Acetyl-CoA + H2O + Glyoxylate (R00472, EC 2.3.3.9). Catalysed by malate synthase: aceB (JDY09_03865).
6. (S)-Malate <=> Oxaloacetate. (S)-Malate + NAD+ <=> Oxaloacetate + NADH + H+ (R00342, EC 1.1.1.37). Catalysed by malate dehydrogenase: JDY09_01260.

Ornithine-ammonia cycle (module M00978, partly present):
1. Ammonia <=> L-Glutamine. ATP + L-Glutamate + Ammonia <=> ADP + Orthophosphate + L-Glutamine (R00253, EC 6.3.1.2). Catalysed by glutamine synthetase: glnA (JDY09_03105), JDY09_07185.
2. L-Glutamine <=> Carbamoyl phosphate. 2 ATP + L-Glutamine + HCO3- + H2O <=> 2 ADP + Orthophosphate + L-Glutamate + Carbamoyl phosphate (R00575, EC 6.3.5.5). Catalysed by carbamoyl-phosphate synthase large subunit: carB (JDY09_05315); carbamoyl-phosphate synthase small subunit: carA (JDY09_05320).
3. Carbamoyl phosphate <=> L-Citrulline. Carbamoyl phosphate + L-Ornithine <=> Orthophosphate + L-Citrulline (R01398, EC 2.1.3.3). Catalysed by ornithine carbamoyltransferase: argF (JDY09_00460).
4. L-Citrulline <=> N-(L-Arginino)succinate. ATP + L-Citrulline + L-Aspartate <=> AMP + Diphosphate + N-(L-Arginino)succinate (R01954, EC 6.3.4.5). Catalysed by argininosuccinate synthase: JDY09_04260.
5. N-(L-Arginino)succinate <=> L-Arginine. N-(L-Arginino)succinate <=> Fumarate + L-Arginine (R01086, EC 4.3.2.1). Catalysed by argininosuccinate lyase: argH (JDY09_04510).
6. L-Arginine <=> CO2 + Ammonia. Reaction R13308. No gene is listed for this step.

Pantothenate biosynthesis, valine/L-aspartate => pantothenate (module M00119, partly present):
1. L-Valine <=> 3-Methyl-2-oxobutanoic acid. Reaction R01214 (JDY09_04495, JDY09_09740), as in step 5 of module M00019.
2. 3-Methyl-2-oxobutanoic acid <=> 2-Dehydropantoate. 5,10-Methylenetetrahydrofolate + 3-Methyl-2-oxobutanoic acid + H2O <=> Tetrahydrofolate + 2-Dehydropantoate (R01226, EC 2.1.2.11). Catalysed by 3-methyl-2-oxobutanoate hydroxymethyltransferase: panB (JDY09_05945).
3. 2-Dehydropantoate <=> (R)-Pantoate. Reaction R02472. No gene is listed for this step.
4. New starting compound: L-Aspartate <=> beta-Alanine. L-Aspartate <=> beta-Alanine + CO2 (R00489, EC 4.1.1.11). Catalysed by aspartate 1-decarboxylase: JDY09_05940.
5. (R)-Pantoate + beta-Alanine <=> Pantothenate. ATP + (R)-Pantoate + beta-Alanine <=> AMP + Diphosphate + Pantothenate (R02473, EC 6.3.2.1). Catalysed by pantoate--beta-alanine ligase: JDY09_05935.

Phenylalanine biosynthesis, chorismate => phenylpyruvate => phenylalanine (module M00024, partly present):
1. Chorismate <=> Prephenate (R01715, EC 5.4.99.5). Catalysed by chorismate mutase: aroH (JDY09_03810).
2. Prephenate <=> Phenylpyruvate. Prephenate <=> Phenylpyruvate + H2O + CO2 (R01373, EC 4.2.1.51). Catalysed by prephenate dehydratase: pheA (JDY09_00040).
3. Phenylpyruvate <=> L-Phenylalanine. L-Phenylalanine + 2-Oxoglutarate <=> Phenylpyruvate + L-Glutamate (R00694, EC 2.6.1.9). Catalysed by histidinol-phosphate aminotransferase: hisC, JDY09_07100, JDY09_08550.

C10-C20 isoprenoid biosynthesis, bacteria (module M00364, partly present):
1. Dimethylallyl diphosphate + Isopentenyl diphosphate <=> Geranyl diphosphate. Dimethylallyl diphosphate + Isopentenyl diphosphate <=> Diphosphate + Geranyl diphosphate (R01658, EC 2.5.1.1). Catalysed by geranylgeranyl diphosphate synthase, type II: JDY09_05590.
2. Geranyl diphosphate + Isopentenyl diphosphate <=> trans,trans-Farnesyl diphosphate. Geranyl diphosphate + Isopentenyl diphosphate <=> Diphosphate + trans,trans-Farnesyl diphosphate (R02003, EC 2.5.1.10). Catalysed by geranylgeranyl diphosphate synthase, type II: JDY09_05590.
3. trans,trans-Farnesyl diphosphate + Isopentenyl diphosphate <=> Geranylgeranyl diphosphate. trans,trans-Farnesyl diphosphate + Isopentenyl diphosphate <=> Diphosphate + Geranylgeranyl diphosphate (R02061, EC 2.5.1.29). Catalysed by geranylgeranyl diphosphate synthase, type II: JDY09_05590.

Further reactions:
3-Oxo-OPC8-CoA <=> OPC6-CoA. OPC6-CoA + Acetyl-CoA <=> CoA + 3-Oxo-OPC8-CoA (R07891, EC 2.3.1.16). Catalysed by acetyl-CoA acyltransferase: JDY09_07635.
3-Oxo-OPC6-CoA <=> OPC4-CoA. OPC4-CoA + Acetyl-CoA <=> CoA + 3-Oxo-OPC6-CoA (R07895, EC 2.3.1.16). Catalysed by acetyl-CoA acyltransferase: JDY09_07635.
3-Oxo-OPC4-CoA <=> (+)-7-Isojasmonic acid CoA. (+)-7-Isojasmonic acid CoA + Acetyl-CoA <=> CoA + 3-Oxo-OPC4-CoA (R07899, EC 2.3.1.16). Catalysed by acetyl-CoA acyltransferase: JDY09_07635.
Acetyl-CoA <=> Acetoacetyl-CoA. 2 Acetyl-CoA <=> CoA + Acetoacetyl-CoA (R00238, EC 2.3.1.16, 2.3.1.9). Catalysed by acetyl-CoA C-acetyltransferase: JDY09_01900, JDY09_02125; acetyl-CoA acyltransferase: JDY09_07635.
L-Glutamate <=> L-Glutamyl-tRNA(Glu). tRNA(Glu) + L-Glutamate + ATP <=> L-Glutamyl-tRNA(Glu) + Diphosphate + AMP (R05578, EC 6.1.1.17). Catalysed by glutamyl-tRNA synthetase: JDY09_04285.
Glyoxylate + L-Glutamate <=> 2-Oxoglutarate + Glycine. Glycine + 2-Oxoglutarate <=> Glyoxylate + L-Glutamate (R00372, EC 2.6.1.-). Catalysed by 2-aminoadipate transaminase: JDY09_09145, JDY09_09850.
Glycine <=> L-Serine. 5,10-Methylenetetrahydrofolate + Glycine + H2O <=> Tetrahydrofolate + L-Serine (R00945, EC 2.1.2.1). Catalysed by glycine hydroxymethyltransferase: JDY09_02235.
Glycine <=> Ammonia. Glycine + Tetrahydrofolate + NAD+ <=> 5,10-Methylenetetrahydrofolate + Ammonia + CO2 + NADH + H+ (R01221, EC 1.4.1.27). Catalysed by glycine cleavage system P protein (glycine dehydrogenase) subunit 1: gcvPA (JDY09_03765); glycine cleavage system P protein (glycine dehydrogenase) subunit 2: gcvPB (JDY09_03770); dihydrolipoyl dehydrogenase: lpdA (JDY09_00415); glycine cleavage system T protein (aminomethyltransferase): JDY09_03755; glycine cleavage system H protein: gcvH (JDY09_03760).
2-Methoxy-6-all-trans-polyprenyl-1,4-benzoquinol <=> 5-Methoxy-2-methyl-3-(all-trans-polyprenyl)benzene-1,4-diol. S-Adenosyl-L-methionine + 2-Methoxy-6-all-trans-polyprenyl-1,4-benzoquinol <=> S-Adenosyl-L-homocysteine + 5-Methoxy-2-methyl-3-(all-trans-polyprenyl)benzene-1,4-diol (R09737, EC 2.1.1.201). Catalysed by demethylmenaquinone methyltransferase / 2-methoxy-6-polyprenyl-1,4-benzoquinol methylase: ubiE.
D-Fructose 6-phosphate <=> D-Mannose 6-phosphate. D-Mannose 6-phosphate <=> D-Fructose 6-phosphate (R00772, EC 5.3.1.8). Catalysed by glucose/mannose-6-phosphate isomerase: JDY09_02575.
D-Mannose 6-phosphate <=> D-Mannose 1-phosphate (R01818, EC 5.4.2.8). Catalysed by phosphomannomutase: JDY09_05385.
D-Mannose 1-phosphate <=> GDP-mannose. GTP + D-Mannose 1-phosphate <=> Diphosphate + GDP-mannose (R00885, EC 2.7.7.13). Catalysed by mannose-1-phosphate guanylyltransferase: JDY09_02570.
Anthraniloyl-CoA <=> 2-Methylquinolin-4-ol. Anthraniloyl-CoA + 2 Malonyl-CoA <=> 2-Methylquinolin-4-ol + 3 CO2 + 3 CoA (R12049, EC 2.3.1.-). Catalysed by acyl carrier protein: acpP (JDY09_04005), JDY09_07815.
Indoleglycerol phosphate <=> Indole. Indoleglycerol phosphate <=> Indole + D-Glyceraldehyde 3-phosphate (R02340, EC 4.2.1.20). Catalysed by tryptophan synthase alpha chain: JDY09_06045; tryptophan synthase beta chain: trpB.
L-Methionine <=> S-Adenosyl-L-methionine. Orthophosphate + Diphosphate + S-Adenosyl-L-methionine <=> ATP + L-Methionine + H2O (R00177, EC 2.5.1.6). Catalysed by S-adenosylmethionine synthetase: JDY09_03840.
